Thiamine metabolism in Coprococcus comes ATCC 27758
Subsystem of Coprococcus comes ATCC 27758 (cgj-tang/MAMBO_MCMC_run), a genome-scale metabolic model of Coprococcus comes ATCC 27758. It holds 3 reactions and 2 genes.
The model file names no subsystems; reactions are grouped by the subsystem or pathway that their identifiers have in BiGG, VMH, KEGG or MetaCyc, so a group may be only a fragment of its pathway.

- 5-amino-1-(5-phospho-D-ribosyl)imidazole + Water → 4-Amino-5-hydroxymethyl-2-methylpyrimidine + glycolaldehyde + 0.5 O2 + hydrogenphosphate in the cytosol. 4-amino-5-hydroxymethyl-2-methylpyrimidine synthetase, encoded by 0000000.0.peg.2522.
- Water + Thiamin monophosphate → hydrogenphosphate + Thiamin in the cytosol. thiamin phosphatase (EC 3.1.3.2), no gene assigned.
- ATP + Thiamin → AMP + proton + Thiamine diphosphate in the cytosol. Thiamin pyrophosphokinase (EC 2.7.6.2) (EC 4.2.3.1), encoded by 0000000.0.peg.1661.